One subsystem of AGORA2 Staphylococcus epidermidis VCU129, a genome-scale metabolic model of Staphylococcus epidermidis VCU129, version 2.01: 31 reactions and 56 genes.

reaction | equation | compartment | EC | gene rule | PMID
alcohol dehydrogenase (ethanol) | Ethanol + NAD+ ⇌ Acetaldehyde + H+ + NADH | cytosol | 1.1.1.1, 1.1.1.71 | (SEVCU129_RS06700 or WP_002491563.1 or SEVCU129_RS04370 or WP_002491060.1) or (SEVCU129_RS04370 or WP_002491060.1 or SEVCU129_RS06700 or WP_002491563.1) | -
Aldehyde Dehydrogenase (Acetaldehyde, NAD) | Acetaldehyde + H2O + NAD+ → Acetate + 2 H+ + NADH | cytosol | 1.2.1.3, 1.2.1.5 | WP_002447113.1 or SEVCU129_RS03595 or WP_002491076.1 or WP_002475465.1 or WP_002475608.1 or SEVCU129_RS07525 | -
Acetyl Coenzyme A Synthetase | Acetate + ATP + CoA → Acetyl-CoA + AMP + Diphosphate | cytosol | 6.2.1.1 | - | -
pyruvate dehydrogenase (dihydrolipoamide) reversible | S-Acetyldihydrolipoamide + CoA ⇌ Acetyl-CoA + dihydrolipoamide | cytosol | 2.3.1.12 | SEVCU129_RS02670 or SEVCU129_RS06570 | -
pyruvate dehydrogenase (dihydrolipoamide dehydrogenase) | dihydrolipoamide + NAD+ → H+ + lipoamide + NADH | cytosol | 1.8.1.4 | SEVCU129_RS09760 or WP_002491454.1 or SEVCU129_RS02665 or SEVCU129_RS06555 or SEVCU129_RS04320 | -
Thiamin diphosphate carboxylase | Acetaldehyde + Thiamine diphosphate ⇌ Hydroxy ethyl Thiamin diphosphate | cytosol | - | (WP_002490909.1 or SEVCU129_RS10805) or (WP_002490909.1 or SEVCU129_RS10805) | -
aldehyde dehydrogenase D glyceraldehyde NAD | D-Glyceraldehyde + H2O + NAD+ → D-glycerate + 2 H+ + NADH | cytosol | - | WP_002447113.1 or SEVCU129_RS03595 or WP_002475465.1 or WP_002491076.1 or WP_002475608.1 or SEVCU129_RS07525 | -
Enolase | D-Glycerate 2-phosphate ⇌ H2O + Phosphoenolpyruvate | cytosol | 4.2.1.11 | 904345.3.878_3.peg | -
Pyruvate Kinase | ADP + H+ + Phosphoenolpyruvate → ATP + Pyruvate | cytosol | 2.7.1.40 | 904345.3.2154_36.peg | -
L-Lactate Dehydrogenase | L-lactate + NAD+ ⇌ H+ + NADH + Pyruvate | cytosol | 1.1.1.27 | (WP_002490879.1 or SEVCU129_RS11075) or (SEVCU129_RS11075 or WP_002490879.1) | -
Pyruvate,phosphate dikinase. | ATP + phosphate + Pyruvate → AMP + H+ + Phosphoenolpyruvate + Diphosphate | cytosol | 2.7.9.1 | WP_002490877.1 or SEVCU129_RS11015 | -
fructose-1-phosphate kinase | ATP + D-Fructose 1-phosphate → ADP + D-Fructose 1,6-bisphosphate + H+ | cytosol | 2.7.1.56 | (SEVCU129_RS03165 or WP_002491566.1) and (WP_002491482.1 or SEVCU129_RS04805) | -
Fructose-Bisphosphate Aldolase | D-Fructose 1,6-bisphosphate ⇌ Dihydroxyacetone phosphate + Glyceraldehyde 3-phosphate | cytosol | 4.1.2.13 | 904345.3.49_4.peg or 904345.3.758_5.peg | -
Triose-Phosphate Isomerase | Dihydroxyacetone phosphate ⇌ Glyceraldehyde 3-phosphate | cytosol | 5.3.1.1 | 904345.3.880_45.peg | -
Glyceraldehyde-3-Phosphate Dehydrogenase | Glyceraldehyde 3-phosphate + NAD+ + phosphate ⇌ 3-Phospho-D-glyceroyl phosphate + H+ + NADH | cytosol | 1.2.1.12, 1.2.1.59 | - | -
Acylphosphatase | 3-Phospho-D-glyceroyl phosphate + H2O → 3-Phospho-D-glycerate + H+ + phosphate | cytosol | 3.6.1.7 | SEVCU129_RS10275 | -
Phosphoglycerate Kinase | 3-Phospho-D-glycerate + ATP ⇌ 3-Phospho-D-glyceroyl phosphate + ADP | cytosol | 2.7.2.3 | 904345.3.881_30.peg | -
Diphosphoglyceromutase | 3-Phospho-D-glyceroyl phosphate ⇌ 2,3-bisphosphonato-D-glycerate(5-) + H+ | cytosol | 5.4.2.4 | SEVCU129_RS09045 | -
D-Glyceraldehyde-3-phosphate:NADP+ oxidoreductase(phosphorylating) | Glyceraldehyde 3-phosphate + NADP+ + phosphate ⇌ 3-Phospho-D-glyceroyl phosphate + H+ + NADPH | cytosol | 1.2.1.13, 1.2.1.59 | 904345.3.1542_12.peg or 904345.3.2144_15.peg | -
Phosphoglycerate Mutase | D-Glycerate 2-phosphate ⇌ 3-Phospho-D-glycerate | cytosol | 5.4.2.1, 5.4.2.11, 5.4.2.12 | 904345.3.500_33.peg or 904345.3.879_34.peg | -
Fructose-Bisphosphatase | D-Fructose 1,6-bisphosphate + H2O → D-Fructose 6-phosphate + phosphate | cytosol | 3.1.3.11 | 904345.3.433_9.peg | -
beta-D-Glucose 6-phosphate ketol-isomerase | beta-D-glucose 6-phosphate ⇌ D-Fructose 6-phosphate | cytosol | 5.3.1.9 | WP_002491159.1 or SEVCU129_RS07830 | -
Phosphofructokinase | ATP + D-Fructose 6-phosphate → ADP + D-Fructose 1,6-bisphosphate + H+ | cytosol | 2.7.1.11 | 904345.3.2155_22.peg | -
Glucose-6-Phosphate Isomerase | D-Glucose 6-phosphate ⇌ D-Fructose 6-phosphate | cytosol | 5.3.1.9 | 904345.3.701_27.peg | -
aldose 1-epimerase (glucose), reversible | beta D-glucose ⇌ D-glucose | cytosol | 5.1.3.3 | SEVCU129_RS08475 | -
Hexokinase (D-Glucose:ATP) | ATP + D-glucose → ADP + D-Glucose 6-phosphate + H+ | cytosol | 2.7.1.1, 2.7.1.2 | WP_002446536.1 or SEVCU129_RS09610 | -
alpha-D-Glucose 6-phosphate ketol-isomerase | D-Glucose 6-phosphate ⇌ beta-D-glucose 6-phosphate | cytosol | 5.3.1.9 | SEVCU129_RS07830 or WP_002491159.1 | -
Phosphoglucomutase | D-Glucose 1-phosphate ⇌ D-Glucose 6-phosphate | cytosol | 5.4.2.2, 5.4.2.5, 5.4.2.8 | WP_002491080.1 | -
ATPD-glucose 6-phosphotransferase | ATP + beta D-glucose → ADP + beta-D-glucose 6-phosphate + H+ | cytosol | 2.7.1.1 | WP_002446536.1 or SEVCU129_RS09610 | -
3-Phospho-D-erythronate hydro-lyase | 3-Phospho-D-erythronate ⇌ H2O + Phosphoenol-4-deoxy-3-tetrulosonate | cytosol | - | WP_002491807.1 or SEVCU129_RS00165 | -
Phosphofructokinase | ATP + D-Tagatose 6-phosphate → ADP + H+ + D-Tagatose 1,6-biphosphate | cytosol | 2.7.1.11 | ((WP_002491566.1 or SEVCU129_RS03165) and (SEVCU129_RS04805 or WP_002491482.1)) or (SEVCU129_RS00565 or WP_002446661.1) or (SEVCU129_RS04135 or SEVCU129_RS04140 or WP_002491467.1) or WP_002490930.1 | -

Genes: SEVCU129_RS10275, SEVCU129_RS06700, WP_002491563.1, SEVCU129_RS04370, WP_002491060.1, WP_002447113.1, SEVCU129_RS03595, WP_002491076.1, WP_002475465.1, WP_002475608.1, SEVCU129_RS07525, SEVCU129_RS09045, 904345.3.878_3.peg, 904345.3.49_4.peg, 904345.3.758_5.peg, 904345.3.433_9.peg, SEVCU129_RS03165, WP_002491566.1, WP_002491482.1, SEVCU129_RS04805, SEVCU129_RS07830, WP_002491159.1, SEVCU129_RS08475, 904345.3.1542_12.peg, 904345.3.2144_15.peg, WP_002446536.1, SEVCU129_RS09610, WP_002490879.1, SEVCU129_RS11075, SEVCU129_RS02670, SEVCU129_RS06570, SEVCU129_RS09760, WP_002491454.1, SEVCU129_RS02665, SEVCU129_RS06555, SEVCU129_RS04320, WP_002491807.1, SEVCU129_RS00165, 904345.3.2155_22.peg, SEVCU129_RS00565, WP_002446661.1, SEVCU129_RS04135, SEVCU129_RS04140, WP_002491467.1, WP_002490930.1, 904345.3.701_27.peg, 904345.3.881_30.peg, 904345.3.500_33.peg, 904345.3.879_34.peg, WP_002491080.1, WP_002490877.1, SEVCU129_RS11015, 904345.3.2154_36.peg, WP_002490909.1, SEVCU129_RS10805, 904345.3.880_45.peg

Subsystem: Glycolysis/gluconeogenesis